Cardiolipin synthase (CRLS1, UniProt Q9UJA2) (part 88 of 108)

Organism: Homo sapiens

Reactions catalysed:
PG(i-13:0/i-16:0) + CDP-DG(i-21:0/a-21:0) => CL(i-13:0/i-16:0/i-21:0/a-21:0) + Cytidine monophosphate
PG(i-13:0/i-16:0) + CDP-DG(i-21:0/a-25:0) => CL(i-13:0/i-16:0/i-21:0/a-25:0) + Cytidine monophosphate
PG(i-13:0/i-16:0) + CDP-DG(i-21:0/i-12:0) => CL(i-13:0/i-16:0/i-21:0/i-12:0) + Cytidine monophosphate
PG(i-13:0/i-16:0) + CDP-DG(i-21:0/i-13:0) => CL(i-13:0/i-16:0/i-21:0/i-13:0) + Cytidine monophosphate
PG(i-13:0/i-16:0) + CDP-DG(i-21:0/i-14:0) => CL(i-13:0/i-16:0/i-21:0/i-14:0) + Cytidine monophosphate
PG(i-13:0/i-16:0) + CDP-DG(i-21:0/i-15:0) => CL(i-13:0/i-16:0/i-21:0/i-15:0) + Cytidine monophosphate
PG(i-13:0/i-16:0) + CDP-DG(i-21:0/i-16:0) => CL(i-13:0/i-16:0/i-21:0/i-16:0) + Cytidine monophosphate
PG(i-13:0/i-16:0) + CDP-DG(i-21:0/i-17:0) => CL(i-13:0/i-16:0/i-21:0/i-17:0) + Cytidine monophosphate
PG(i-13:0/i-16:0) + CDP-DG(i-21:0/i-18:0) => CL(i-13:0/i-16:0/i-21:0/i-18:0) + Cytidine monophosphate
PG(i-13:0/i-16:0) + CDP-DG(i-21:0/i-19:0) => CL(i-13:0/i-16:0/i-21:0/i-19:0) + Cytidine monophosphate
PG(i-13:0/i-16:0) + CDP-DG(i-21:0/i-20:0) => CL(i-13:0/i-16:0/i-21:0/i-20:0) + Cytidine monophosphate
PG(i-13:0/i-16:0) + CDP-DG(i-21:0/i-21:0) => CL(i-13:0/i-16:0/i-21:0/i-21:0) + Cytidine monophosphate
PG(i-13:0/i-16:0) + CDP-DG(i-21:0/i-22:0) => CL(i-13:0/i-16:0/i-21:0/i-22:0) + Cytidine monophosphate
PG(i-13:0/i-16:0) + CDP-DG(i-21:0/i-24:0) => CL(i-13:0/i-16:0/i-21:0/i-24:0) + Cytidine monophosphate
PG(i-13:0/i-16:0) + CDP-DG(i-22:0/18:2(9Z,11Z)) => CL(i-13:0/i-16:0/i-22:0/18:2(9Z,11Z)) + Cytidine monophosphate
PG(i-13:0/i-16:0) + CDP-DG(i-22:0/a-13:0) => CL(i-13:0/i-16:0/i-22:0/a-13:0) + Cytidine monophosphate
PG(i-13:0/i-16:0) + CDP-DG(i-22:0/a-15:0) => CL(i-13:0/i-16:0/i-22:0/a-15:0) + Cytidine monophosphate
PG(i-13:0/i-16:0) + CDP-DG(i-22:0/a-17:0) => CL(i-13:0/i-16:0/i-22:0/a-17:0) + Cytidine monophosphate
PG(i-13:0/i-16:0) + CDP-DG(i-22:0/a-21:0) => CL(i-13:0/i-16:0/i-22:0/a-21:0) + Cytidine monophosphate
PG(i-13:0/i-16:0) + CDP-DG(i-22:0/a-25:0) => CL(i-13:0/i-16:0/i-22:0/a-25:0) + Cytidine monophosphate
PG(i-13:0/i-16:0) + CDP-DG(i-22:0/i-12:0) => CL(i-13:0/i-16:0/i-22:0/i-12:0) + Cytidine monophosphate
PG(i-13:0/i-16:0) + CDP-DG(i-22:0/i-13:0) => CL(i-13:0/i-16:0/i-22:0/i-13:0) + Cytidine monophosphate
PG(i-13:0/i-16:0) + CDP-DG(i-22:0/i-14:0) => CL(i-13:0/i-16:0/i-22:0/i-14:0) + Cytidine monophosphate
PG(i-13:0/i-16:0) + CDP-DG(i-22:0/i-15:0) => CL(i-13:0/i-16:0/i-22:0/i-15:0) + Cytidine monophosphate
PG(i-13:0/i-16:0) + CDP-DG(i-22:0/i-16:0) => CL(i-13:0/i-16:0/i-22:0/i-16:0) + Cytidine monophosphate
PG(i-13:0/i-16:0) + CDP-DG(i-22:0/i-17:0) => CL(i-13:0/i-16:0/i-22:0/i-17:0) + Cytidine monophosphate
PG(i-13:0/i-16:0) + CDP-DG(i-22:0/i-18:0) => CL(i-13:0/i-16:0/i-22:0/i-18:0) + Cytidine monophosphate
PG(i-13:0/i-16:0) + CDP-DG(i-22:0/i-19:0) => CL(i-13:0/i-16:0/i-22:0/i-19:0) + Cytidine monophosphate
PG(i-13:0/i-16:0) + CDP-DG(i-22:0/i-20:0) => CL(i-13:0/i-16:0/i-22:0/i-20:0) + Cytidine monophosphate
PG(i-13:0/i-16:0) + CDP-DG(i-22:0/i-21:0) => CL(i-13:0/i-16:0/i-22:0/i-21:0) + Cytidine monophosphate
PG(i-13:0/i-16:0) + CDP-DG(i-22:0/i-22:0) => CL(i-13:0/i-16:0/i-22:0/i-22:0) + Cytidine monophosphate
PG(i-13:0/i-16:0) + CDP-DG(i-22:0/i-24:0) => CL(i-13:0/i-16:0/i-22:0/i-24:0) + Cytidine monophosphate
PG(i-13:0/i-16:0) + CDP-DG(i-24:0/18:2(9Z,11Z)) => CL(i-13:0/i-16:0/i-24:0/18:2(9Z,11Z)) + Cytidine monophosphate
PG(i-13:0/i-16:0) + CDP-DG(i-24:0/a-13:0) => CL(i-13:0/i-16:0/i-24:0/a-13:0) + Cytidine monophosphate
PG(i-13:0/i-16:0) + CDP-DG(i-24:0/a-15:0) => CL(i-13:0/i-16:0/i-24:0/a-15:0) + Cytidine monophosphate
PG(i-13:0/i-16:0) + CDP-DG(i-24:0/a-17:0) => CL(i-13:0/i-16:0/i-24:0/a-17:0) + Cytidine monophosphate
PG(i-13:0/i-16:0) + CDP-DG(i-24:0/a-21:0) => CL(i-13:0/i-16:0/i-24:0/a-21:0) + Cytidine monophosphate
PG(i-13:0/i-16:0) + CDP-DG(i-24:0/a-25:0) => CL(i-13:0/i-16:0/i-24:0/a-25:0) + Cytidine monophosphate
PG(i-13:0/i-16:0) + CDP-DG(i-24:0/i-12:0) => CL(i-13:0/i-16:0/i-24:0/i-12:0) + Cytidine monophosphate
PG(i-13:0/i-16:0) + CDP-DG(i-24:0/i-13:0) => CL(i-13:0/i-16:0/i-24:0/i-13:0) + Cytidine monophosphate
PG(i-13:0/i-16:0) + CDP-DG(i-24:0/i-14:0) => CL(i-13:0/i-16:0/i-24:0/i-14:0) + Cytidine monophosphate
PG(i-13:0/i-16:0) + CDP-DG(i-24:0/i-15:0) => CL(i-13:0/i-16:0/i-24:0/i-15:0) + Cytidine monophosphate
PG(i-13:0/i-16:0) + CDP-DG(i-24:0/i-16:0) => CL(i-13:0/i-16:0/i-24:0/i-16:0) + Cytidine monophosphate
PG(i-13:0/i-16:0) + CDP-DG(i-24:0/i-17:0) => CL(i-13:0/i-16:0/i-24:0/i-17:0) + Cytidine monophosphate
PG(i-13:0/i-16:0) + CDP-DG(i-24:0/i-18:0) => CL(i-13:0/i-16:0/i-24:0/i-18:0) + Cytidine monophosphate
PG(i-13:0/i-16:0) + CDP-DG(i-24:0/i-19:0) => CL(i-13:0/i-16:0/i-24:0/i-19:0) + Cytidine monophosphate
PG(i-13:0/i-16:0) + CDP-DG(i-24:0/i-20:0) => CL(i-13:0/i-16:0/i-24:0/i-20:0) + Cytidine monophosphate
PG(i-13:0/i-16:0) + CDP-DG(i-24:0/i-21:0) => CL(i-13:0/i-16:0/i-24:0/i-21:0) + Cytidine monophosphate
PG(i-13:0/i-16:0) + CDP-DG(i-24:0/i-22:0) => CL(i-13:0/i-16:0/i-24:0/i-22:0) + Cytidine monophosphate
PG(i-13:0/i-16:0) + CDP-DG(i-24:0/i-24:0) => CL(i-13:0/i-16:0/i-24:0/i-24:0) + Cytidine monophosphate
PG(i-13:0/i-17:0) + CDP-DG(18:2(9Z,11Z)/18:2(9Z,11Z)) => CL(i-13:0/i-17:0/18:2(9Z,11Z)/18:2(9Z,11Z)) + Cytidine monophosphate
PG(i-13:0/i-17:0) + CDP-DG(18:2(9Z,11Z)/a-13:0) => CL(i-13:0/i-17:0/18:2(9Z,11Z)/a-13:0) + Cytidine monophosphate
PG(i-13:0/i-17:0) + CDP-DG(18:2(9Z,11Z)/a-15:0) => CL(i-13:0/i-17:0/18:2(9Z,11Z)/a-15:0) + Cytidine monophosphate
PG(i-13:0/i-17:0) + CDP-DG(18:2(9Z,11Z)/a-17:0) => CL(i-13:0/i-17:0/18:2(9Z,11Z)/a-17:0) + Cytidine monophosphate
PG(i-13:0/i-17:0) + CDP-DG(18:2(9Z,11Z)/a-21:0) => CL(i-13:0/i-17:0/18:2(9Z,11Z)/a-21:0) + Cytidine monophosphate
PG(i-13:0/i-17:0) + CDP-DG(18:2(9Z,11Z)/i-12:0) => CL(i-13:0/i-17:0/18:2(9Z,11Z)/i-12:0) + Cytidine monophosphate
PG(i-13:0/i-17:0) + CDP-DG(18:2(9Z,11Z)/i-13:0) => CL(i-13:0/i-17:0/18:2(9Z,11Z)/i-13:0) + Cytidine monophosphate
PG(i-13:0/i-17:0) + CDP-DG(18:2(9Z,11Z)/i-14:0) => CL(i-13:0/i-17:0/18:2(9Z,11Z)/i-14:0) + Cytidine monophosphate
PG(i-13:0/i-17:0) + CDP-DG(18:2(9Z,11Z)/i-15:0) => CL(i-13:0/i-17:0/18:2(9Z,11Z)/i-15:0) + Cytidine monophosphate
PG(i-13:0/i-17:0) + CDP-DG(18:2(9Z,11Z)/i-16:0) => CL(i-13:0/i-17:0/18:2(9Z,11Z)/i-16:0) + Cytidine monophosphate
PG(i-13:0/i-17:0) + CDP-DG(18:2(9Z,11Z)/i-17:0) => CL(i-13:0/i-17:0/18:2(9Z,11Z)/i-17:0) + Cytidine monophosphate
PG(i-13:0/i-17:0) + CDP-DG(18:2(9Z,11Z)/i-18:0) => CL(i-13:0/i-17:0/18:2(9Z,11Z)/i-18:0) + Cytidine monophosphate
PG(i-13:0/i-17:0) + CDP-DG(18:2(9Z,11Z)/i-19:0) => CL(i-13:0/i-17:0/18:2(9Z,11Z)/i-19:0) + Cytidine monophosphate
PG(i-13:0/i-17:0) + CDP-DG(18:2(9Z,11Z)/i-20:0) => CL(i-13:0/i-17:0/18:2(9Z,11Z)/i-20:0) + Cytidine monophosphate
PG(i-13:0/i-17:0) + CDP-DG(18:2(9Z,11Z)/i-21:0) => CL(i-13:0/i-17:0/18:2(9Z,11Z)/i-21:0) + Cytidine monophosphate
PG(i-13:0/i-17:0) + CDP-DG(18:2(9Z,11Z)/i-22:0) => CL(i-13:0/i-17:0/18:2(9Z,11Z)/i-22:0) + Cytidine monophosphate
PG(i-13:0/i-17:0) + CDP-DG(18:2(9Z,11Z)/i-24:0) => CL(i-13:0/i-17:0/18:2(9Z,11Z)/i-24:0) + Cytidine monophosphate
PG(i-13:0/i-17:0) + CDP-DG(a-13:0/18:2(9Z,11Z)) => CL(i-13:0/i-17:0/a-13:0/18:2(9Z,11Z)) + Cytidine monophosphate
PG(i-13:0/i-17:0) + CDP-DG(a-13:0/a-13:0) => CL(i-13:0/i-17:0/a-13:0/a-13:0) + Cytidine monophosphate
PG(i-13:0/i-17:0) + CDP-DG(a-13:0/a-15:0) => CL(i-13:0/i-17:0/a-13:0/a-15:0) + Cytidine monophosphate
PG(i-13:0/i-17:0) + CDP-DG(a-13:0/a-17:0) => CL(i-13:0/i-17:0/a-13:0/a-17:0) + Cytidine monophosphate
PG(i-13:0/i-17:0) + CDP-DG(a-13:0/a-21:0) => CL(i-13:0/i-17:0/a-13:0/a-21:0) + Cytidine monophosphate
PG(i-13:0/i-17:0) + CDP-DG(a-13:0/a-25:0) => CL(i-13:0/i-17:0/a-13:0/a-25:0) + Cytidine monophosphate
PG(i-13:0/i-17:0) + CDP-DG(a-13:0/i-12:0) => CL(i-13:0/i-17:0/a-13:0/i-12:0) + Cytidine monophosphate
PG(i-13:0/i-17:0) + CDP-DG(a-13:0/i-13:0) => CL(i-13:0/i-17:0/a-13:0/i-13:0) + Cytidine monophosphate
PG(i-13:0/i-17:0) + CDP-DG(a-13:0/i-14:0) => CL(i-13:0/i-17:0/a-13:0/i-14:0) + Cytidine monophosphate
PG(i-13:0/i-17:0) + CDP-DG(a-13:0/i-15:0) => CL(i-13:0/i-17:0/a-13:0/i-15:0) + Cytidine monophosphate
PG(i-13:0/i-17:0) + CDP-DG(a-13:0/i-16:0) => CL(i-13:0/i-17:0/a-13:0/i-16:0) + Cytidine monophosphate
PG(i-13:0/i-17:0) + CDP-DG(a-13:0/i-17:0) => CL(i-13:0/i-17:0/a-13:0/i-17:0) + Cytidine monophosphate
PG(i-13:0/i-17:0) + CDP-DG(a-13:0/i-18:0) => CL(i-13:0/i-17:0/a-13:0/i-18:0) + Cytidine monophosphate
PG(i-13:0/i-17:0) + CDP-DG(a-13:0/i-19:0) => CL(i-13:0/i-17:0/a-13:0/i-19:0) + Cytidine monophosphate
PG(i-13:0/i-17:0) + CDP-DG(a-13:0/i-20:0) => CL(i-13:0/i-17:0/a-13:0/i-20:0) + Cytidine monophosphate
PG(i-13:0/i-17:0) + CDP-DG(a-13:0/i-21:0) => CL(i-13:0/i-17:0/a-13:0/i-21:0) + Cytidine monophosphate
PG(i-13:0/i-17:0) + CDP-DG(a-13:0/i-22:0) => CL(i-13:0/i-17:0/a-13:0/i-22:0) + Cytidine monophosphate
PG(i-13:0/i-17:0) + CDP-DG(a-13:0/i-24:0) => CL(i-13:0/i-17:0/a-13:0/i-24:0) + Cytidine monophosphate
PG(i-13:0/i-17:0) + CDP-DG(a-15:0/18:2(9Z,11Z)) => CL(i-13:0/i-17:0/a-15:0/18:2(9Z,11Z)) + Cytidine monophosphate
PG(i-13:0/i-17:0) + CDP-DG(a-15:0/a-13:0) => CL(i-13:0/i-17:0/a-15:0/a-13:0) + Cytidine monophosphate
PG(i-13:0/i-17:0) + CDP-DG(a-15:0/a-15:0) => CL(i-13:0/i-17:0/a-15:0/a-15:0) + Cytidine monophosphate
PG(i-13:0/i-17:0) + CDP-DG(a-15:0/a-17:0) => CL(i-13:0/i-17:0/a-15:0/a-17:0) + Cytidine monophosphate
PG(i-13:0/i-17:0) + CDP-DG(a-15:0/a-21:0) => CL(i-13:0/i-17:0/a-15:0/a-21:0) + Cytidine monophosphate
PG(i-13:0/i-17:0) + CDP-DG(a-15:0/a-25:0) => CL(i-13:0/i-17:0/a-15:0/a-25:0) + Cytidine monophosphate
PG(i-13:0/i-17:0) + CDP-DG(a-15:0/i-13:0) => CL(i-13:0/i-17:0/a-15:0/i-13:0) + Cytidine monophosphate
PG(i-13:0/i-17:0) + CDP-DG(a-15:0/i-14:0) => CL(i-13:0/i-17:0/a-15:0/i-14:0) + Cytidine monophosphate
PG(i-13:0/i-17:0) + CDP-DG(a-15:0/i-15:0) => CL(i-13:0/i-17:0/a-15:0/i-15:0) + Cytidine monophosphate
PG(i-13:0/i-17:0) + CDP-DG(a-15:0/i-16:0) => CL(i-13:0/i-17:0/a-15:0/i-16:0) + Cytidine monophosphate
PG(i-13:0/i-17:0) + CDP-DG(a-15:0/i-17:0) => CL(i-13:0/i-17:0/a-15:0/i-17:0) + Cytidine monophosphate
PG(i-13:0/i-17:0) + CDP-DG(a-15:0/i-18:0) => CL(i-13:0/i-17:0/a-15:0/i-18:0) + Cytidine monophosphate
PG(i-13:0/i-17:0) + CDP-DG(a-15:0/i-19:0) => CL(i-13:0/i-17:0/a-15:0/i-19:0) + Cytidine monophosphate
PG(i-13:0/i-17:0) + CDP-DG(a-15:0/i-20:0) => CL(i-13:0/i-17:0/a-15:0/i-20:0) + Cytidine monophosphate
PG(i-13:0/i-17:0) + CDP-DG(a-15:0/i-21:0) => CL(i-13:0/i-17:0/a-15:0/i-21:0) + Cytidine monophosphate
PG(i-13:0/i-17:0) + CDP-DG(a-15:0/i-22:0) => CL(i-13:0/i-17:0/a-15:0/i-22:0) + Cytidine monophosphate
PG(i-13:0/i-17:0) + CDP-DG(a-15:0/i-24:0) => CL(i-13:0/i-17:0/a-15:0/i-24:0) + Cytidine monophosphate
PG(i-13:0/i-17:0) + CDP-DG(a-17:0/18:2(9Z,11Z)) => CL(i-13:0/i-17:0/a-17:0/18:2(9Z,11Z)) + Cytidine monophosphate
PG(i-13:0/i-17:0) + CDP-DG(a-17:0/a-13:0) => CL(i-13:0/i-17:0/a-17:0/a-13:0) + Cytidine monophosphate
PG(i-13:0/i-17:0) + CDP-DG(a-17:0/a-15:0) => CL(i-13:0/i-17:0/a-17:0/a-15:0) + Cytidine monophosphate
PG(i-13:0/i-17:0) + CDP-DG(a-17:0/a-17:0) => CL(i-13:0/i-17:0/a-17:0/a-17:0) + Cytidine monophosphate
PG(i-13:0/i-17:0) + CDP-DG(a-17:0/a-21:0) => CL(i-13:0/i-17:0/a-17:0/a-21:0) + Cytidine monophosphate
PG(i-13:0/i-17:0) + CDP-DG(a-17:0/a-25:0) => CL(i-13:0/i-17:0/a-17:0/a-25:0) + Cytidine monophosphate
PG(i-13:0/i-17:0) + CDP-DG(a-17:0/i-12:0) => CL(i-13:0/i-17:0/a-17:0/i-12:0) + Cytidine monophosphate
PG(i-13:0/i-17:0) + CDP-DG(a-17:0/i-13:0) => CL(i-13:0/i-17:0/a-17:0/i-13:0) + Cytidine monophosphate
PG(i-13:0/i-17:0) + CDP-DG(a-17:0/i-14:0) => CL(i-13:0/i-17:0/a-17:0/i-14:0) + Cytidine monophosphate
PG(i-13:0/i-17:0) + CDP-DG(a-17:0/i-15:0) => CL(i-13:0/i-17:0/a-17:0/i-15:0) + Cytidine monophosphate
PG(i-13:0/i-17:0) + CDP-DG(a-17:0/i-16:0) => CL(i-13:0/i-17:0/a-17:0/i-16:0) + Cytidine monophosphate
PG(i-13:0/i-17:0) + CDP-DG(a-17:0/i-17:0) => CL(i-13:0/i-17:0/a-17:0/i-17:0) + Cytidine monophosphate
PG(i-13:0/i-17:0) + CDP-DG(a-17:0/i-18:0) => CL(i-13:0/i-17:0/a-17:0/i-18:0) + Cytidine monophosphate
PG(i-13:0/i-17:0) + CDP-DG(a-17:0/i-19:0) => CL(i-13:0/i-17:0/a-17:0/i-19:0) + Cytidine monophosphate
PG(i-13:0/i-17:0) + CDP-DG(a-17:0/i-20:0) => CL(i-13:0/i-17:0/a-17:0/i-20:0) + Cytidine monophosphate
PG(i-13:0/i-17:0) + CDP-DG(a-17:0/i-21:0) => CL(i-13:0/i-17:0/a-17:0/i-21:0) + Cytidine monophosphate
PG(i-13:0/i-17:0) + CDP-DG(a-17:0/i-22:0) => CL(i-13:0/i-17:0/a-17:0/i-22:0) + Cytidine monophosphate
PG(i-13:0/i-17:0) + CDP-DG(a-17:0/i-24:0) => CL(i-13:0/i-17:0/a-17:0/i-24:0) + Cytidine monophosphate
PG(i-13:0/i-17:0) + CDP-DG(a-21:0/18:2(9Z,11Z)) => CL(i-13:0/i-17:0/a-21:0/18:2(9Z,11Z)) + Cytidine monophosphate
PG(i-13:0/i-17:0) + CDP-DG(a-21:0/a-13:0) => CL(i-13:0/i-17:0/a-21:0/a-13:0) + Cytidine monophosphate
PG(i-13:0/i-17:0) + CDP-DG(a-21:0/a-15:0) => CL(i-13:0/i-17:0/a-21:0/a-15:0) + Cytidine monophosphate
PG(i-13:0/i-17:0) + CDP-DG(a-21:0/a-17:0) => CL(i-13:0/i-17:0/a-21:0/a-17:0) + Cytidine monophosphate
PG(i-13:0/i-17:0) + CDP-DG(a-21:0/a-21:0) => CL(i-13:0/i-17:0/a-21:0/a-21:0) + Cytidine monophosphate
PG(i-13:0/i-17:0) + CDP-DG(a-21:0/a-25:0) => CL(i-13:0/i-17:0/a-21:0/a-25:0) + Cytidine monophosphate
PG(i-13:0/i-17:0) + CDP-DG(a-21:0/i-12:0) => CL(i-13:0/i-17:0/a-21:0/i-12:0) + Cytidine monophosphate
PG(i-13:0/i-17:0) + CDP-DG(a-21:0/i-13:0) => CL(i-13:0/i-17:0/a-21:0/i-13:0) + Cytidine monophosphate
PG(i-13:0/i-17:0) + CDP-DG(a-21:0/i-14:0) => CL(i-13:0/i-17:0/a-21:0/i-14:0) + Cytidine monophosphate
PG(i-13:0/i-17:0) + CDP-DG(a-21:0/i-15:0) => CL(i-13:0/i-17:0/a-21:0/i-15:0) + Cytidine monophosphate
PG(i-13:0/i-17:0) + CDP-DG(a-21:0/i-16:0) => CL(i-13:0/i-17:0/a-21:0/i-16:0) + Cytidine monophosphate
PG(i-13:0/i-17:0) + CDP-DG(a-21:0/i-17:0) => CL(i-13:0/i-17:0/a-21:0/i-17:0) + Cytidine monophosphate
PG(i-13:0/i-17:0) + CDP-DG(a-21:0/i-18:0) => CL(i-13:0/i-17:0/a-21:0/i-18:0) + Cytidine monophosphate
PG(i-13:0/i-17:0) + CDP-DG(a-21:0/i-19:0) => CL(i-13:0/i-17:0/a-21:0/i-19:0) + Cytidine monophosphate
PG(i-13:0/i-17:0) + CDP-DG(a-21:0/i-20:0) => CL(i-13:0/i-17:0/a-21:0/i-20:0) + Cytidine monophosphate
PG(i-13:0/i-17:0) + CDP-DG(a-21:0/i-21:0) => CL(i-13:0/i-17:0/a-21:0/i-21:0) + Cytidine monophosphate
PG(i-13:0/i-17:0) + CDP-DG(a-21:0/i-22:0) => CL(i-13:0/i-17:0/a-21:0/i-22:0) + Cytidine monophosphate
PG(i-13:0/i-17:0) + CDP-DG(a-21:0/i-24:0) => CL(i-13:0/i-17:0/a-21:0/i-24:0) + Cytidine monophosphate
PG(i-13:0/i-17:0) + CDP-DG(a-25:0/18:2(9Z,11Z)) => CL(i-13:0/i-17:0/a-25:0/18:2(9Z,11Z)) + Cytidine monophosphate
PG(i-13:0/i-17:0) + CDP-DG(a-25:0/a-13:0) => CL(i-13:0/i-17:0/a-25:0/a-13:0) + Cytidine monophosphate
PG(i-13:0/i-17:0) + CDP-DG(a-25:0/a-15:0) => CL(i-13:0/i-17:0/a-25:0/a-15:0) + Cytidine monophosphate
PG(i-13:0/i-17:0) + CDP-DG(a-25:0/a-17:0) => CL(i-13:0/i-17:0/a-25:0/a-17:0) + Cytidine monophosphate
PG(i-13:0/i-17:0) + CDP-DG(a-25:0/a-21:0) => CL(i-13:0/i-17:0/a-25:0/a-21:0) + Cytidine monophosphate
PG(i-13:0/i-17:0) + CDP-DG(a-25:0/a-25:0) => CL(i-13:0/i-17:0/a-25:0/a-25:0) + Cytidine monophosphate
PG(i-13:0/i-17:0) + CDP-DG(a-25:0/i-12:0) => CL(i-13:0/i-17:0/a-25:0/i-12:0) + Cytidine monophosphate
PG(i-13:0/i-17:0) + CDP-DG(a-25:0/i-13:0) => CL(i-13:0/i-17:0/a-25:0/i-13:0) + Cytidine monophosphate
PG(i-13:0/i-17:0) + CDP-DG(a-25:0/i-14:0) => CL(i-13:0/i-17:0/a-25:0/i-14:0) + Cytidine monophosphate
PG(i-13:0/i-17:0) + CDP-DG(a-25:0/i-15:0) => CL(i-13:0/i-17:0/a-25:0/i-15:0) + Cytidine monophosphate
PG(i-13:0/i-17:0) + CDP-DG(a-25:0/i-16:0) => CL(i-13:0/i-17:0/a-25:0/i-16:0) + Cytidine monophosphate
PG(i-13:0/i-17:0) + CDP-DG(a-25:0/i-17:0) => CL(i-13:0/i-17:0/a-25:0/i-17:0) + Cytidine monophosphate
PG(i-13:0/i-17:0) + CDP-DG(a-25:0/i-18:0) => CL(i-13:0/i-17:0/a-25:0/i-18:0) + Cytidine monophosphate
PG(i-13:0/i-17:0) + CDP-DG(a-25:0/i-19:0) => CL(i-13:0/i-17:0/a-25:0/i-19:0) + Cytidine monophosphate
PG(i-13:0/i-17:0) + CDP-DG(a-25:0/i-20:0) => CL(i-13:0/i-17:0/a-25:0/i-20:0) + Cytidine monophosphate
PG(i-13:0/i-17:0) + CDP-DG(a-25:0/i-21:0) => CL(i-13:0/i-17:0/a-25:0/i-21:0) + Cytidine monophosphate
PG(i-13:0/i-17:0) + CDP-DG(a-25:0/i-22:0) => CL(i-13:0/i-17:0/a-25:0/i-22:0) + Cytidine monophosphate
PG(i-13:0/i-17:0) + CDP-DG(a-25:0/i-24:0) => CL(i-13:0/i-17:0/a-25:0/i-24:0) + Cytidine monophosphate
PG(i-13:0/i-17:0) + CDP-DG(i-12:0/18:2(9Z,11Z)) => CL(i-13:0/i-17:0/i-12:0/18:2(9Z,11Z)) + Cytidine monophosphate
PG(i-13:0/i-17:0) + CDP-DG(i-12:0/a-13:0) => CL(i-13:0/i-17:0/i-12:0/a-13:0) + Cytidine monophosphate
PG(i-13:0/i-17:0) + CDP-DG(i-12:0/a-15:0) => CL(i-13:0/i-17:0/i-12:0/a-15:0) + Cytidine monophosphate
PG(i-13:0/i-17:0) + CDP-DG(i-12:0/a-17:0) => CL(i-13:0/i-17:0/i-12:0/a-17:0) + Cytidine monophosphate
PG(i-13:0/i-17:0) + CDP-DG(i-12:0/a-21:0) => CL(i-13:0/i-17:0/i-12:0/a-21:0) + Cytidine monophosphate
PG(i-13:0/i-17:0) + CDP-DG(i-12:0/a-25:0) => CL(i-13:0/i-17:0/i-12:0/a-25:0) + Cytidine monophosphate
PG(i-13:0/i-17:0) + CDP-DG(i-12:0/i-12:0) => CL(i-13:0/i-17:0/i-12:0/i-12:0) + Cytidine monophosphate
PG(i-13:0/i-17:0) + CDP-DG(i-12:0/i-13:0) => CL(i-13:0/i-17:0/i-12:0/i-13:0) + Cytidine monophosphate
PG(i-13:0/i-17:0) + CDP-DG(i-12:0/i-14:0) => CL(i-13:0/i-17:0/i-12:0/i-14:0) + Cytidine monophosphate
PG(i-13:0/i-17:0) + CDP-DG(i-12:0/i-15:0) => CL(i-13:0/i-17:0/i-12:0/i-15:0) + Cytidine monophosphate
PG(i-13:0/i-17:0) + CDP-DG(i-12:0/i-16:0) => CL(i-13:0/i-17:0/i-12:0/i-16:0) + Cytidine monophosphate
PG(i-13:0/i-17:0) + CDP-DG(i-12:0/i-17:0) => CL(i-13:0/i-17:0/i-12:0/i-17:0) + Cytidine monophosphate
PG(i-13:0/i-17:0) + CDP-DG(i-12:0/i-18:0) => CL(i-13:0/i-17:0/i-12:0/i-18:0) + Cytidine monophosphate
PG(i-13:0/i-17:0) + CDP-DG(i-12:0/i-19:0) => CL(i-13:0/i-17:0/i-12:0/i-19:0) + Cytidine monophosphate
PG(i-13:0/i-17:0) + CDP-DG(i-12:0/i-20:0) => CL(i-13:0/i-17:0/i-12:0/i-20:0) + Cytidine monophosphate
PG(i-13:0/i-17:0) + CDP-DG(i-12:0/i-21:0) => CL(i-13:0/i-17:0/i-12:0/i-21:0) + Cytidine monophosphate
PG(i-13:0/i-17:0) + CDP-DG(i-12:0/i-22:0) => CL(i-13:0/i-17:0/i-12:0/i-22:0) + Cytidine monophosphate
PG(i-13:0/i-17:0) + CDP-DG(i-12:0/i-24:0) => CL(i-13:0/i-17:0/i-12:0/i-24:0) + Cytidine monophosphate
PG(i-13:0/i-17:0) + CDP-DG(i-13:0/18:2(9Z,11Z)) => CL(i-13:0/i-17:0/i-13:0/18:2(9Z,11Z)) + Cytidine monophosphate
PG(i-13:0/i-17:0) + CDP-DG(i-13:0/a-13:0) => CL(i-13:0/i-17:0/i-13:0/a-13:0) + Cytidine monophosphate
PG(i-13:0/i-17:0) + CDP-DG(i-13:0/a-15:0) => CL(i-13:0/i-17:0/i-13:0/a-15:0) + Cytidine monophosphate
PG(i-13:0/i-17:0) + CDP-DG(i-13:0/a-17:0) => CL(i-13:0/i-17:0/i-13:0/a-17:0) + Cytidine monophosphate
PG(i-13:0/i-17:0) + CDP-DG(i-13:0/a-21:0) => CL(i-13:0/i-17:0/i-13:0/a-21:0) + Cytidine monophosphate
PG(i-13:0/i-17:0) + CDP-DG(i-13:0/a-25:0) => CL(i-13:0/i-17:0/i-13:0/a-25:0) + Cytidine monophosphate
PG(i-13:0/i-17:0) + CDP-DG(i-13:0/i-12:0) => CL(i-13:0/i-17:0/i-13:0/i-12:0) + Cytidine monophosphate
PG(i-13:0/i-17:0) + CDP-DG(i-13:0/i-13:0) => CL(i-13:0/i-17:0/i-13:0/i-13:0) + Cytidine monophosphate
PG(i-13:0/i-17:0) + CDP-DG(i-13:0/i-14:0) => CL(i-13:0/i-17:0/i-13:0/i-14:0) + Cytidine monophosphate
PG(i-13:0/i-17:0) + CDP-DG(i-13:0/i-15:0) => CL(i-13:0/i-17:0/i-13:0/i-15:0) + Cytidine monophosphate
PG(i-13:0/i-17:0) + CDP-DG(i-13:0/i-16:0) => CL(i-13:0/i-17:0/i-13:0/i-16:0) + Cytidine monophosphate
PG(i-13:0/i-17:0) + CDP-DG(i-13:0/i-17:0) => CL(i-13:0/i-17:0/i-13:0/i-17:0) + Cytidine monophosphate
PG(i-13:0/i-17:0) + CDP-DG(i-13:0/i-18:0) => CL(i-13:0/i-17:0/i-13:0/i-18:0) + Cytidine monophosphate
PG(i-13:0/i-17:0) + CDP-DG(i-13:0/i-19:0) => CL(i-13:0/i-17:0/i-13:0/i-19:0) + Cytidine monophosphate
PG(i-13:0/i-17:0) + CDP-DG(i-13:0/i-20:0) => CL(i-13:0/i-17:0/i-13:0/i-20:0) + Cytidine monophosphate
PG(i-13:0/i-17:0) + CDP-DG(i-13:0/i-21:0) => CL(i-13:0/i-17:0/i-13:0/i-21:0) + Cytidine monophosphate
PG(i-13:0/i-17:0) + CDP-DG(i-13:0/i-22:0) => CL(i-13:0/i-17:0/i-13:0/i-22:0) + Cytidine monophosphate
PG(i-13:0/i-17:0) + CDP-DG(i-13:0/i-24:0) => CL(i-13:0/i-17:0/i-13:0/i-24:0) + Cytidine monophosphate
PG(i-13:0/i-17:0) + CDP-DG(i-14:0/18:2(9Z,11Z)) => CL(i-13:0/i-17:0/i-14:0/18:2(9Z,11Z)) + Cytidine monophosphate
PG(i-13:0/i-17:0) + CDP-DG(i-14:0/a-13:0) => CL(i-13:0/i-17:0/i-14:0/a-13:0) + Cytidine monophosphate
PG(i-13:0/i-17:0) + CDP-DG(i-14:0/a-15:0) => CL(i-13:0/i-17:0/i-14:0/a-15:0) + Cytidine monophosphate
PG(i-13:0/i-17:0) + CDP-DG(i-14:0/a-17:0) => CL(i-13:0/i-17:0/i-14:0/a-17:0) + Cytidine monophosphate
PG(i-13:0/i-17:0) + CDP-DG(i-14:0/a-21:0) => CL(i-13:0/i-17:0/i-14:0/a-21:0) + Cytidine monophosphate
PG(i-13:0/i-17:0) + CDP-DG(i-14:0/a-25:0) => CL(i-13:0/i-17:0/i-14:0/a-25:0) + Cytidine monophosphate
PG(i-13:0/i-17:0) + CDP-DG(i-14:0/i-12:0) => CL(i-13:0/i-17:0/i-14:0/i-12:0) + Cytidine monophosphate
PG(i-13:0/i-17:0) + CDP-DG(i-14:0/i-13:0) => CL(i-13:0/i-17:0/i-14:0/i-13:0) + Cytidine monophosphate
PG(i-13:0/i-17:0) + CDP-DG(i-14:0/i-14:0) => CL(i-13:0/i-17:0/i-14:0/i-14:0) + Cytidine monophosphate
PG(i-13:0/i-17:0) + CDP-DG(i-14:0/i-15:0) => CL(i-13:0/i-17:0/i-14:0/i-15:0) + Cytidine monophosphate
PG(i-13:0/i-17:0) + CDP-DG(i-14:0/i-16:0) => CL(i-13:0/i-17:0/i-14:0/i-16:0) + Cytidine monophosphate
PG(i-13:0/i-17:0) + CDP-DG(i-14:0/i-17:0) => CL(i-13:0/i-17:0/i-14:0/i-17:0) + Cytidine monophosphate
PG(i-13:0/i-17:0) + CDP-DG(i-14:0/i-18:0) => CL(i-13:0/i-17:0/i-14:0/i-18:0) + Cytidine monophosphate
PG(i-13:0/i-17:0) + CDP-DG(i-14:0/i-19:0) => CL(i-13:0/i-17:0/i-14:0/i-19:0) + Cytidine monophosphate
PG(i-13:0/i-17:0) + CDP-DG(i-14:0/i-20:0) => CL(i-13:0/i-17:0/i-14:0/i-20:0) + Cytidine monophosphate
PG(i-13:0/i-17:0) + CDP-DG(i-14:0/i-21:0) => CL(i-13:0/i-17:0/i-14:0/i-21:0) + Cytidine monophosphate
PG(i-13:0/i-17:0) + CDP-DG(i-14:0/i-22:0) => CL(i-13:0/i-17:0/i-14:0/i-22:0) + Cytidine monophosphate
PG(i-13:0/i-17:0) + CDP-DG(i-14:0/i-24:0) => CL(i-13:0/i-17:0/i-14:0/i-24:0) + Cytidine monophosphate
PG(i-13:0/i-17:0) + CDP-DG(i-15:0/18:2(9Z,11Z)) => CL(i-13:0/i-17:0/i-15:0/18:2(9Z,11Z)) + Cytidine monophosphate
PG(i-13:0/i-17:0) + CDP-DG(i-15:0/a-13:0) => CL(i-13:0/i-17:0/i-15:0/a-13:0) + Cytidine monophosphate
PG(i-13:0/i-17:0) + CDP-DG(i-15:0/a-15:0) => CL(i-13:0/i-17:0/i-15:0/a-15:0) + Cytidine monophosphate
PG(i-13:0/i-17:0) + CDP-DG(i-15:0/a-17:0) => CL(i-13:0/i-17:0/i-15:0/a-17:0) + Cytidine monophosphate
PG(i-13:0/i-17:0) + CDP-DG(i-15:0/a-21:0) => CL(i-13:0/i-17:0/i-15:0/a-21:0) + Cytidine monophosphate
PG(i-13:0/i-17:0) + CDP-DG(i-15:0/a-25:0) => CL(i-13:0/i-17:0/i-15:0/a-25:0) + Cytidine monophosphate
PG(i-13:0/i-17:0) + CDP-DG(i-15:0/i-12:0) => CL(i-13:0/i-17:0/i-15:0/i-12:0) + Cytidine monophosphate
PG(i-13:0/i-17:0) + CDP-DG(i-15:0/i-13:0) => CL(i-13:0/i-17:0/i-15:0/i-13:0) + Cytidine monophosphate
PG(i-13:0/i-17:0) + CDP-DG(i-15:0/i-14:0) => CL(i-13:0/i-17:0/i-15:0/i-14:0) + Cytidine monophosphate
PG(i-13:0/i-17:0) + CDP-DG(i-15:0/i-15:0) => CL(i-13:0/i-17:0/i-15:0/i-15:0) + Cytidine monophosphate
PG(i-13:0/i-17:0) + CDP-DG(i-15:0/i-16:0) => CL(i-13:0/i-17:0/i-15:0/i-16:0) + Cytidine monophosphate
PG(i-13:0/i-17:0) + CDP-DG(i-15:0/i-17:0) => CL(i-13:0/i-17:0/i-15:0/i-17:0) + Cytidine monophosphate
PG(i-13:0/i-17:0) + CDP-DG(i-15:0/i-18:0) => CL(i-13:0/i-17:0/i-15:0/i-18:0) + Cytidine monophosphate
PG(i-13:0/i-17:0) + CDP-DG(i-15:0/i-19:0) => CL(i-13:0/i-17:0/i-15:0/i-19:0) + Cytidine monophosphate
PG(i-13:0/i-17:0) + CDP-DG(i-15:0/i-20:0) => CL(i-13:0/i-17:0/i-15:0/i-20:0) + Cytidine monophosphate
PG(i-13:0/i-17:0) + CDP-DG(i-15:0/i-21:0) => CL(i-13:0/i-17:0/i-15:0/i-21:0) + Cytidine monophosphate
PG(i-13:0/i-17:0) + CDP-DG(i-15:0/i-22:0) => CL(i-13:0/i-17:0/i-15:0/i-22:0) + Cytidine monophosphate
PG(i-13:0/i-17:0) + CDP-DG(i-15:0/i-24:0) => CL(i-13:0/i-17:0/i-15:0/i-24:0) + Cytidine monophosphate
PG(i-13:0/i-17:0) + CDP-DG(i-16:0/18:2(9Z,11Z)) => CL(i-13:0/i-17:0/i-16:0/18:2(9Z,11Z)) + Cytidine monophosphate
PG(i-13:0/i-17:0) + CDP-DG(i-16:0/a-13:0) => CL(i-13:0/i-17:0/i-16:0/a-13:0) + Cytidine monophosphate
PG(i-13:0/i-17:0) + CDP-DG(i-16:0/a-15:0) => CL(i-13:0/i-17:0/i-16:0/a-15:0) + Cytidine monophosphate
PG(i-13:0/i-17:0) + CDP-DG(i-16:0/a-17:0) => CL(i-13:0/i-17:0/i-16:0/a-17:0) + Cytidine monophosphate
PG(i-13:0/i-17:0) + CDP-DG(i-16:0/a-21:0) => CL(i-13:0/i-17:0/i-16:0/a-21:0) + Cytidine monophosphate
PG(i-13:0/i-17:0) + CDP-DG(i-16:0/a-25:0) => CL(i-13:0/i-17:0/i-16:0/a-25:0) + Cytidine monophosphate
PG(i-13:0/i-17:0) + CDP-DG(i-16:0/i-12:0) => CL(i-13:0/i-17:0/i-16:0/i-12:0) + Cytidine monophosphate